One subsystem of output_orthofinder_from_sf301 (PaulineGHG/aucomana), a genome-scale metabolic model of an organism or community that the file does not name: 4 reactions and 4 genes.

1. nucleoside diphosphate kinase
   GDP + ATP → ADP + GTP  (cytosol)
   Genes: c3041

2. IMP dehydrogenase
   NAD+ + IMP + H2O ⇌ XMP + NADH + H+  (cytosol)
   Genes: c3027

3. GMP synthetase (glutamine-hydrolyzing)
   L-glutamine + XMP + H2O + ATP → 2 H+ + L-glutamate + GMP + diphosphate + AMP  (cytosol)
   Genes: c3026

4. guanylate kinase
   ATP + GMP ⇌ ADP + GDP  (cytosol)
   Genes: c4473

Subsystem: guanosine ribonucleotides de novo biosynthesis